Primary bile acid biosynthesis in [Clostridium] sp. CAG:575 (metagenomic species pangenome msp_1198)
Subsystem of Gut microbiome atlas model msp_1198, a genome-scale metabolic model of [Clostridium] sp. CAG:575 (metagenomic species pangenome msp_1198). It holds 4 reactions.
The model file names no subsystems; reactions are grouped by the subsystem or pathway that their identifiers have in BiGG, VMH, KEGG or MetaCyc, so a group may be only a fragment of its pathway.

- H2O + Taurocholate <=> Taurine + Cholate in the cytosol. Taurocholate amidohydrolase (EC 3.5.1.24), no gene assigned.
- H2O + Taurochenodeoxycholate <=> Taurine + Chenodiol in the cytosol. chenodeoxycholoyltaurine amidohydrolase (EC 3.5.1.24, 3.5.1.74), no gene assigned.
- H2O + Glycochenodeoxycholate <=> Glycine + Chenodiol in the cytosol. Glycochenodeoxycholate amidohydrolase (EC 3.5.1.24), no gene assigned.
- H2O + Glycocholate <=> Glycine + Cholate in the cytosol. Glycocholate amidohydrolase (EC 3.5.1.24), no gene assigned.